azospira_genomic (mishakula-group/community_sampling): myo-inositol biosynthesis
Organism: an organism or community that the file does not name
7 reactions and 1 gene.
The model file names no subsystems; reactions are grouped by the subsystem or pathway that their identifiers have in BiGG, VMH, KEGG or MetaCyc, so a group may be only a fragment of its pathway.

1. 1D-myo-Inositol 1-phosphate phosphohydrolase (oryzae_MI1PP_oryzae_c), EC 3.1.3.25
   H2O0 [oryzae_c] + Inositol 1-phosphate0 [oryzae_c] + 0.01 oryzae_MI1PP_oryzae_c upper bound [fraction_reaction] => Phosphate0 [oryzae_c] + L-Inositol0 [oryzae_c]
   Genes: oryzae_NC_016616_1_2518520_2517741

2. 1D-myo-Inositol 4-phosphate phosphohydrolase (oryzae_MI4PP_oryzae_c), EC 3.1.3.25
   H2O0 [oryzae_c] + Inositol 4-phosphate0 [oryzae_c] + 0.01 oryzae_MI4PP_oryzae_c upper bound [fraction_reaction] => Phosphate0 [oryzae_c] + L-Inositol0 [oryzae_c]
   Genes: oryzae_NC_016616_1_2518520_2517741

3. 1D-myo-Inositol 3-phosphate phosphohydrolase (oryzae_MI3PP_oryzae_c), EC 3.1.3.25
   H2O0 [oryzae_c] + Inositol 3-phosphate0 [oryzae_c] + 0.01 oryzae_MI3PP_oryzae_c upper bound [fraction_reaction] => Phosphate0 [oryzae_c] + L-Inositol0 [oryzae_c]
   Genes: oryzae_NC_016616_1_2518520_2517741

4. myo-inositol-phosphate phosphohydrolase (oryzae_rxn07243_oryzae_c0_oryzae_c), EC 3.1.3.25
   H2O0 [oryzae_c] + myo-Inositol phosphate0 [oryzae_c] + 0.01 oryzae_rxn07243_oryzae_c0_oryzae_c upper bound [fraction_reaction] => Phosphate0 [oryzae_c] + L-Inositol0 [oryzae_c]
   Genes: oryzae_NC_016616_1_2518520_2517741

5. RXN-10953.c (oryzae_rxn21253_oryzae_c0_oryzae_c), EC 3.1.3.25
   H2O0 [oryzae_c] + L-myo-Inositol 5-phosphate0 [oryzae_c] + 0.01 oryzae_rxn21253_oryzae_c0_oryzae_c upper bound [fraction_reaction] => Phosphate0 [oryzae_c] + H+0 [oryzae_c] + L-Inositol0 [oryzae_c]
   Genes: oryzae_NC_016616_1_2518520_2517741

6. RXN-10954.c (oryzae_rxn21254_oryzae_c0_oryzae_c), EC 3.1.3.25
   H2O0 [oryzae_c] + 1D-myo-inositol (6)-monophosphate0 [oryzae_c] + 0.01 oryzae_rxn21254_oryzae_c0_oryzae_c upper bound [fraction_reaction] => Phosphate0 [oryzae_c] + L-Inositol0 [oryzae_c]
   Genes: oryzae_NC_016616_1_2518520_2517741

7. myo-Inositol Synthesis (oryzae_rxn33927_oryzae_c0_oryzae_c), EC 3.1.3.25
   H2O0 [oryzae_c] + D-glucose-6-phosphate0 [oryzae_c] + 0.01 oryzae_rxn33927_oryzae_c0_oryzae_c upper bound [fraction_reaction] => Phosphate0 [oryzae_c] + L-Inositol0 [oryzae_c]
   Genes: oryzae_NC_016616_1_2518520_2517741